Styrene degradation in Intrasporangium chromatireducens Q5-1
Subsystem of 584657.9 (emmamglass/ProbioticsAndWomensHealth), a genome-scale metabolic model of Intrasporangium chromatireducens Q5-1. It holds 4 reactions and 10 genes.
The model file names no subsystems; reactions are grouped by the subsystem or pathway that their identifiers have in BiGG, VMH, KEGG or MetaCyc, so a group may be only a fragment of its pathway.
Gene identifiers with a prefix, such as lagg:B0E33_10030, appear to be sequence matches in KEGG and can belong to other species.

1. Acrylamidase, EC 3.5.1.4
   Acrylamide + H2O => NH3 + Acrylate  (cytosol)
   Genes: lagg:B0E33_10030 or ars:ADJ73_03865 or rer:RER_57950 or fbt:D770_25305 or vei:Veis_0353 or mvq:MYVA_1393

2. rxn03799, EC 2.8.3.12
   Acrylate + Acetyl-CoA <=> Acetate + Acrylyl-CoA  (cytosol)
   Genes: bly:A2T55_02205 or rrt:4535765_04279

3. rxn03704, EC 1.13.11.2
   3-Vinylcatechol + O2 => 2-Hydroxy-6-oxoocta-2,4,7-trienoate + H+  (cytosol)
   Genes: krh:KRH_22020

4. NIT2 (NITRILASE 2), EC 3.5.5.1
   NH3 + PACT => Benzyl cyanide + 2 H2O + H+  (cytosol)
   Genes: swi:Swit_2469